KBase model GCF_000024325.1: Purine metabolism
Organism: Desulfohalobium retbaense DSM 5692
44 reactions and 30 genes.
The model file names no subsystems; reactions are grouped by the subsystem or pathway that their identifiers have in BiGG, VMH, KEGG or MetaCyc, so a group may be only a fragment of its pathway.

1. inosine:phosphate alpha-D-ribosyltransferase (rxn01358_c0), EC 2.4.2.1, 2.4.2.15
   Phosphate + Inosine <-> HYXN + Ribose 1-phosphate  (cytosol)
   Genes: DRET_RS05610
   KEGG R01863

2. IMP:diphosphate phospho-D-ribosyltransferase (rxn00836_c0), EC 2.4.2.8
   PRPP + HYXN -> PPi + H+ + IMP  (cytosol)
   Genes: DRET_RS04350
   KEGG R01132

3. IMP:L-aspartate ligase (GDP-forming) (rxn00838_c0), EC 6.3.4.4
   GTP + L-Aspartate + IMP -> Phosphate + GDP + 2 H+ + Adenylosuccinate  (cytosol)
   Genes: DRET_RS11470
   KEGG R01135

4. N6-(1,2-dicarboxyethyl)AMP AMP-lyase (fumarate-forming) (rxn00800_c0), EC 4.3.2.2
   Adenylosuccinate <-> AMP + Fumarate  (cytosol)
   Genes: DRET_RS12355
   KEGG R01083

5. 1-(5'-Phosphoribosyl)-5-amino-4-(N-succinocarboxamide)-imidazole AMP-lyase (rxn03136_c0), EC 4.3.2.2
   SAICAR <-> H+ + Fumarate + AICAR  (cytosol)
   Genes: DRET_RS12355
   KEGG R04559

6. 10-Formyltetrahydrofolate:5'-phosphoribosyl-5-amino-4-imidazolecarboxamide formyltransferase (rxn03137_c0), EC 2.1.2.3
   10-Formyltetrahydrofolate + AICAR <-> Tetrahydrofolate + FAICAR  (cytosol)
   Genes: DRET_RS11435 and DRET_RS11455
   KEGG R04560

7. 10-Formyltetrahydrofolate:5'-phosphoribosylglycinamide formyltransferase (rxn03004_c0), EC 2.1.2.2
   10-Formyltetrahydrofolate + GAR <-> H+ + Tetrahydrofolate + N-Formyl-GAR  (cytosol)
   Genes: DRET_RS01260
   KEGG R04325

8. 5'-Phosphoribosylformylglycinamide:L-glutamine amido-ligase (ADP-forming) (rxn03084_c0), EC 6.3.5.3
   H2O + ATP + L-Glutamine + N-Formyl-GAR -> ADP + Phosphate + L-Glutamate + H+ + 5'-Phosphoribosylformylglycinamidine  (cytosol)
   Genes: DRET_RS12065 and DRET_RS07995
   KEGG R04463

9. 2-(Formamido)-N1-(5-phosphoribosyl)acetamidine cyclo-ligase (ADP-forming) (rxn02937_c0), EC 6.3.3.1
   ATP + 5'-Phosphoribosylformylglycinamidine <-> ADP + Phosphate + H+ + AIR  (cytosol)
   Genes: DRET_RS03670
   KEGG R04208

10. IMP 1,2-hydrolase (decyclizing) (rxn00832_c0), EC 2.1.2.3, 3.5.4.10
   H2O + IMP <-> FAICAR  (cytosol)
   Genes: DRET_RS11435 and DRET_RS11455
   KEGG R01127

11. IMP:NAD+ oxidoreductase (rxn00834_c0), EC 1.1.1.205
   H2O + NAD + IMP <-> NADH + H+ + XMP  (cytosol)
   Genes: DRET_RS04955
   KEGG R01130

12. Xanthosine-5'-phosphate:L-glutamine amido-ligase (AMP-forming) (rxn00917_c0), EC 6.3.5.2
   H2O + ATP + L-Glutamine + XMP -> PPi + AMP + L-Glutamate + 3 H+ + GMP  (cytosol)
   Genes: DRET_RS04960
   KEGG R01231

13. ATP:GMP phosphotransferase (rxn00239_c0), EC 2.7.4.8
   ATP + H+ + GMP <-> ADP + GDP  (cytosol)
   Genes: DRET_RS01465
   KEGG R00332

14. hypoxanthine:NAD+ oxidoreductase (rxn01297_c0), EC 1.17.1.4
   H2O + NAD + HYXN <-> NADH + H+ + XAN  (cytosol)
   Genes: DRET_RS09050 or DRET_RS09050
   KEGG R01768

15. xanthine:NAD+ oxidoreductase (rxn01522_c0), EC 1.1.1.204, 1.17.1.4
   H2O + NAD + XAN -> NADH + H+ + Urate  (cytosol)
   Genes: DRET_RS09050
   KEGG R02103

16. XMP:pyrophosphate phosphoribosyltransferase (rxn01544_c0), EC 2.4.2.22, 2.4.2.8
   PRPP + XAN -> PPi + H+ + XMP  (cytosol)
   Genes: DRET_RS04350 or DRET_RS01060
   KEGG R02142

17. Xanthosine:orthophosphate ribosyltransferase (rxn01649_c0), EC 2.4.2.-, 2.4.2.1
   Phosphate + Xanthosine <-> XAN + Ribose 1-phosphate  (cytosol)
   Genes: DRET_RS05610
   KEGG R02297

18. guanosine:phosphate alpha-D-ribosyltransferase (rxn01548_c0), EC 2.4.2.1, 2.4.2.15
   Phosphate + Guanosine <-> Guanine + Ribose 1-phosphate  (cytosol)
   Genes: DRET_RS05610
   KEGG R02147

19. GMP:diphosphate 5-phospho-alpha-D-ribosyltransferase (rxn00915_c0), EC 2.4.2.22, 2.4.2.7, 2.4.2.8
   PRPP + Guanine -> PPi + H+ + GMP  (cytosol)
   Genes: DRET_RS04350 or DRET_RS01060
   KEGG R01229

20. Deoxyguanosine:orthophosphate ribosyltransferase (rxn01446_c0), EC 2.4.2.1, 2.4.2.4
   Phosphate + Deoxyguanosine <-> Guanine + deoxyribose-1-phosphate  (cytosol)
   Genes: DRET_RS05610
   KEGG R01969

21. Deoxyadenosine:orthophosphate ribosyltransferase (rxn01859_c0), EC 2.4.2.1
   Phosphate + Deoxyadenosine <-> Adenine + deoxyribose-1-phosphate  (cytosol)
   Genes: DRET_RS05610
   KEGG R02557

22. Adenosine:phosphate alpha-D-ribosyltransferase (rxn01138_c0), EC 2.4.2.1
   Phosphate + Adenosine <-> Adenine + Ribose 1-phosphate  (cytosol)
   Genes: DRET_RS05610
   KEGG R01561

23. Deoxyinosine:orthophosphate ribosyltransferase (rxn01985_c0), EC 2.4.2.1, 2.4.2.4
   Phosphate + Deoxyinosine <-> HYXN + deoxyribose-1-phosphate  (cytosol)
   Genes: DRET_RS05610
   KEGG R02748

24. guanosine-3',5'-bis(diphosphate) 3'-diphosphohydrolase (rxn00242_c0), EC 3.1.7.2
   H2O + Guanosine 3',5'-bis(diphosphate) -> PPi + GDP  (cytosol)
   Genes: DRET_RS04455
   KEGG R00336

25. ATP:AMP phosphotransferase (rxn00097_c0), EC 2.7.4.3
   ATP + AMP + H+ <-> 2 ADP  (cytosol)
   Genes: DRET_RS08380
   KEGG R00127

26. 1-(5-Phospho-D-ribosyl)-5-amino-4-imidazolecarboxylate carboxy-lyase (rxn02938_c0), EC 4.1.1.21
   H+ + 5'-Phosphoribosyl-4-carboxy-5-aminoimidazole -> CO2 + AIR  (cytosol)
   Genes: DRET_RS01095 or DRET_RS01095
   KEGG R04209

27. 2'-Deoxyguanosine 5'-triphosphate:oxydized-thioredoxin 2'-oxidoreductase (rxn05234_c0), EC 1.17.4.2
   GTP + trdrd -> H2O + dGTP + trdox  (cytosol)
   Genes: DRET_RS11670 and DRET_RS00345
   KEGG R02020

28. ATP:dGDP phosphotransferase (rxn01353_c0), EC 2.7.4.6
   ATP + dGDP <-> ADP + dGTP  (cytosol)
   Genes: DRET_RS10815
   KEGG R01857

29. rxn04457 (rxn04457_c0)
   5-Hydroxy-2-oxo-4-ureido-2,5-dihydro-1H-imidazole-5-carboxylate -> CO2 + (R)-Allantoin  (cytosol)
   KEGG R06605

30. 5-phosphoribosylamine:diphosphate phospho-alpha-D-ribosyltransferase (glutamate-amidating) (rxn00790_c0), EC 2.4.2.14
   H2O + L-Glutamine + PRPP -> PPi + L-Glutamate + H+ + 5-Phosphoribosylamine  (cytosol)
   Genes: DRET_RS01595
   KEGG R01072

31. 5-Phospho-D-ribosylamine:glycine ligase (ADP-forming) (rxn02895_c0), EC 6.3.4.13
   ATP + Glycine + 5-Phosphoribosylamine -> ADP + Phosphate + H+ + GAR  (cytosol)
   Genes: DRET_RS01100
   KEGG R04144

32. ATP:GDP phosphotransferase (rxn00237_c0), EC 2.7.4.6
   ATP + GDP <-> ADP + GTP  (cytosol)
   Genes: DRET_RS10815
   KEGG R00330

33. ATP:(d)GMP phosphotransferase (rxn01509_c0), EC 2.7.4.12, 2.7.4.8
   ATP + H+ + dGMP <-> ADP + dGDP  (cytosol)
   Genes: DRET_RS01465
   KEGG R02090

34. 1-(5-Phosphoribosyl)-5-amino-4-carboxyimidazole:L-aspartate ligase (ADP-forming) (rxn03147_c0), EC 6.3.2.6
   ATP + L-Aspartate + 5'-Phosphoribosyl-4-carboxy-5-aminoimidazole -> ADP + Phosphate + H+ + SAICAR  (cytosol)
   Genes: DRET_RS05570
   KEGG R04591

35. ATP:IDP phosphotransferase (rxn00515_c0), EC 2.7.4.6
   ATP + IDP <-> ADP + ITP  (cytosol)
   Genes: DRET_RS10815
   KEGG R00722

36. ADPribose ribophosphohydrolase (rxn00775_c0), EC 3.6.1.-, 3.6.1.13, 3.6.1.21
   H2O + ADPribose -> AMP + 2 H+ + ribose-5-phosphate  (cytosol)
   Genes: DRET_RS04100
   KEGG R01054_C00117xC03736

37. ATP:sulfate adenylyltransferase (rxn00379_c0), EC 2.7.7.4
   ATP + Sulfate <-> PPi + APS  (cytosol)
   Genes: DRET_RS08845
   KEGG R00529

38. ATP:adenylylsulfate 3'-phosphotransferase (rxn00361_c0), EC 2.7.1.25
   ATP + APS <-> ADP + 3-phosphoadenylylsulfate + H+  (cytosol)
   Genes: DRET_RS10155 and DRET_RS07915
   KEGG R00509

39. ATP:GTP 3'-diphosphotransferase (rxn00303_c0), EC 2.7.6.5
   ATP + GTP <-> AMP + 2 H+ + Guanosine 5'-triphosphate,3'-diphosphate  (cytosol)
   Genes: DRET_RS04455
   KEGG R00429

40. ATP diphosphate-lyase (cyclizing; 3',5'-cyclic-AMP-forming) (rxn00065_c0), EC 4.6.1.1
   ATP -> PPi + H+ + cAMP  (cytosol)
   Genes: (DRET_RS03355 and DRET_RS06835) or (DRET_RS03355 and DRET_RS06835)
   KEGG R00089

41. ATP:dAMP phosphotransferase (rxn01127_c0), EC 2.7.4.11, 2.7.4.3
   ATP + H+ + dAMP <-> ADP + dADP  (cytosol)
   Genes: DRET_RS08380
   KEGG R01547

42. ATP:dADP phosphotransferase (rxn00839_c0), EC 2.7.4.6
   ATP + dADP <-> ADP + dATP  (cytosol)
   Genes: DRET_RS10815
   KEGG R01137

43. 2'-Deoxyadenosine 5'-triphosphate:oxydized-thioredoxin 2'-oxidoreductase (rxn05232_c0), EC 1.17.4.2
   ATP + trdrd -> H2O + dATP + trdox  (cytosol)
   Genes: DRET_RS11670 and DRET_RS00345
   KEGG R02014

44. ATP:adenosine 5'-phosphotransferase (rxn00134_c0), EC 2.7.1.20, 2.7.1.74
   ATP + Adenosine -> ADP + AMP + H+  (cytosol)
   KEGG R00185

Genes: DRET_RS04350, DRET_RS05610, DRET_RS12355, DRET_RS09050, DRET_RS10155, DRET_RS07915, DRET_RS04455, DRET_RS08380, DRET_RS01095, DRET_RS04960, DRET_RS11670, DRET_RS00345, DRET_RS01595, DRET_RS10815, DRET_RS11470, DRET_RS01465, DRET_RS01060, DRET_RS05570, DRET_RS11435, DRET_RS11455, DRET_RS04100, DRET_RS01100, DRET_RS08845, DRET_RS03355, DRET_RS06835, DRET_RS03670, DRET_RS04955, DRET_RS12065, DRET_RS07995, DRET_RS01260